Nucleotides and nucleic acids in an organism or community that the file does not name
Subsystem of SRR9220024.asm1 (Gibbons-Lab/2021_microbiome_course_data), a genome-scale metabolic model of an organism or community that the file does not name. It holds 14 reactions and 8 genes.
The model file names no subsystems; reactions are grouped by the subsystem or pathway that their identifiers have in BiGG, VMH, KEGG or MetaCyc, so a group may be only a fragment of its pathway.

1. 3  nucleotidase  3  AMP (3NUCLE1), EC 3.1.3.6
   3 AMP + H2O ⇌ Adenosine + Phosphate  (cytosol)
   Genes: k141_15_267

2. 3  nucleotidase  3  UMP (3NUCLE2), EC 3.1.3.6
   3 UMP + H2O ⇌ Phosphate + Uridine  (cytosol)
   Genes: k141_15_267

3. 3  nucleotidase  3  cMP (3NUCLE3), EC 3.1.3.6
   3 CMP + H2O ⇌ Cytidine + Phosphate  (cytosol)
   Genes: k141_15_267

4. 3  nucleotidase  guanosine 3  phosphate (3NUCLE4), EC 3.1.3.6
   Guanosine 3 phosphate + H2O ⇌ Guanosine + Phosphate  (cytosol)
   Genes: k141_15_267

5. Deoxycytidine kinase (ADADir), EC 2.7.1.145, 2.7.1.213, 2.7.1.74
   ATP + Deoxycytidine → ADP + DCMP + H+  (cytosol)
   Genes: k141_14_39

6. Deoxyinosine kinase (DINSK)
   ATP + Deoxyinosine → ADP + DIMP C10H12N4O7P + H+  (cytosol)
   Genes: k141_32_16

7. NAD kinase  GTP (NADK1), EC 2.7.1.23
   GTP + NAD+ → GDP + H+ + NADP+  (cytosol)
   Genes: k141_43_45

8. NAD kinase  dATP (NADK2), EC 2.7.1.23
   DATP + NAD+ → DADP + H+ + NADP+  (cytosol)
   Genes: k141_43_45

9. NAD kinase  dGTP (NADK3), EC 2.7.1.23
   DGTP + NAD+ → DGDP + H+ + NADP+  (cytosol)
   Genes: k141_43_45

10. NAD kinase  dCTP (NADK4), EC 2.7.1.23
   DCTP + NAD+ → DCDP + H+ + NADP+  (cytosol)
   Genes: k141_43_45

11. NAD kinase  dTTP (NADK5), EC 2.7.1.23
   DTTP + NAD+ → DTDP + H+ + NADP+  (cytosol)
   Genes: k141_43_45

12. Phosphoribosylformylglycinamidine synthase (PRFGS_1), EC 6.3.5.3
   ATP + N2-Formyl-N1-(5-phospho-D-ribosyl)glycinamide + L-Glutamine + H2O → ADP + 2-(Formamido)-N1-(5-phospho-D-ribosyl)acetamidine + L-Glutamate + 2 H+ + Phosphate  (cytosol)
   Genes: k141_65_35 and k141_65_36 and k141_65_37

13. Phosphoribosylaminoimidazole synthetase (PRAIS_1), EC 6.3.3.1
   ATP + 2-(Formamido)-N1-(5-phospho-D-ribosyl)acetamidine → ADP + 5-amino-1-(5-phospho-D-ribosyl)imidazole + H+ + Phosphate  (cytosol)
   Genes: k141_65_39

14. Uricase (URIC), EC 1.7.3.3
   2 H2O + O2 + Urate → Allantoin + CO2 + Hydrogen peroxide  (cytosol)

Genes: k141_15_267, k141_14_39, k141_32_16, k141_43_45, k141_65_39, k141_65_35, k141_65_36, k141_65_37